One subsystem of HOT1A3_annotate_genome_nogap_model_SEED_model (wosnat/HOT1A3-model), a genome-scale metabolic model of an organism or community that the file does not name: 23 reactions and 29 genes.
The model file names no subsystems; reactions are grouped by the subsystem or pathway that their identifiers have in BiGG, VMH, KEGG or MetaCyc, so a group may be only a fragment of its pathway.

- ATP + Oxaloacetate -> ADP + CO2 + Phosphoenolpyruvate in the cytosol_0. ATP oxaloacetate carboxy lyase transphosphorylatingphosphoenolpyruvate forming (EC 4.1.1.49), encoded by ACZ81_RS19265.
- ADP + Phosphoenolpyruvate + H+ -> ATP + Pyruvate in the cytosol_0. ATP pyruvate 2 O phosphotransferase (EC 2.7.1.40), encoded by ACZ81_RS11765.
- Pyruvate + TPP + H+ -> CO2 + 2-Hydroxyethyl-ThPP in the cytosol_0. pyruvate thiamin diphosphate acetaldehydetransferase decarboxylating (EC 1.2.4.1, 2.2.1.6, 4.1.1.1), encoded by ACZ81_RS14655 or ACZ81_RS02230 or ACZ81_RS02225.
- Lipoamide + 2-Hydroxyethyl-ThPP -> TPP + S-Acetyldihydrolipoamide in the cytosol_0. 2-(alpha-Hydroxyethyl)thiamine diphosphate:lipoamide (EC 1.2.4.1), encoded by ACZ81_RS14655.
- CoA + S-Acetyldihydrolipoamide -> Acetyl-CoA + Dihydrolipoamide in the cytosol_0. acetyl-CoA:enzyme N6-(dihydrolipoyl)lysine S-acetyltransferase (EC 2.3.1.12), encoded by ACZ81_RS14650.
- ADP + Phosphate + Acetyl-CoA -> ATP + CoA + Acetate in the cytosol_0. Acetate:CoA ligase (ADP-forming) (EC 6.2.1.13), encoded by ACZ81_RS07070.
- 2-Phospho-D-glycerate <-> H2O + Phosphoenolpyruvate in the cytosol_0. 2 phospho D glycerate hydro lyase phosphoenolpyruvate forming (EC 4.2.1.11), encoded by ACZ81_RS04575.
- Oxaloacetate + GTP -> CO2 + GDP + Phosphoenolpyruvate in the cytosol_0. GTP oxaloacetate carboxy lyase adding GTPphosphoenolpyruvate forming (EC 4.1.1.32), encoded by ACZ81_RS00235.
- 2-Phospho-D-glycerate <-> 3-Phosphoglycerate in the cytosol_0. 2-Phospho-D-glycerate 2,3-phosphomutase (EC 5.4.2.1, 5.4.2.11, 5.4.2.12), encoded by ACZ81_RS01630.
- ATP + 3-Phosphoglycerate <-> ADP + 1,3-Bisphospho-D-glycerate in the cytosol_0. ATP:3-phospho-D-glycerate 1-phosphotransferase (EC 2.7.2.3), encoded by ACZ81_RS03945.
- NAD + Phosphate + Glyceraldehyde3-phosphate <-> NADH + H+ + 1,3-Bisphospho-D-glycerate in the cytosol_0. D-Glyceraldehyde-3-phosphate:NAD+ oxidoreductase(phosphorylating) (EC 1.2.1.12, 1.2.1.59), encoded by ACZ81_RS11725.
- NADPH + H+ + 1,3-Bisphospho-D-glycerate -> NADP + Phosphate + Glyceraldehyde3-phosphate in the cytosol_0. D-Glyceraldehyde-3-phosphate:NADP+ oxidoreductase(phosphorylating) (EC 1.2.1.13, 1.2.1.59), encoded by ACZ81_RS19350.
- Glyceraldehyde3-phosphate <-> Glycerone-phosphate in the cytosol_0. D glyceraldehyde 3 phosphate aldose ketose isomerase (EC 5.3.1.1), encoded by ACZ81_RS09395.
- H+ + 1,3-Bisphospho-D-glycerate <-> DPG in the cytosol_0. 3 phospho D glycerate 1 2 phosphomutase (EC 5.4.2.1, 5.4.2.4), encoded by ACZ81_RS09755 or ACZ81_RS17260.
- NAD + Ethanol <-> NADH + H+ + Acetaldehyde in the cytosol_0. Ethanol:NAD+ oxidoreductase (EC 1.1.1.1, 1.1.1.71), encoded by ACZ81_RS02770 or ACZ81_RS08955 or ACZ81_RS07000 or ACZ81_RS01595 or ACZ81_RS07295 or ACZ81_RS15785.
- H2O + NAD + Acetaldehyde -> NADH + Acetate + 2 H+ in the cytosol_0. Acetaldehyde:NAD+ oxidoreductase (EC 1.2.1.3, 1.2.1.5), encoded by ACZ81_RS02375 or ACZ81_RS15990.
- Oxaloacetate + ITP -> CO2 + Phosphoenolpyruvate + IDP in the cytosol_0. ITP oxaloacetate carboxy lyase adding ITP phosphoenolpyruvate forming (EC 4.1.1.32), encoded by ACZ81_RS00235.
- 2 H+ + 2 Glucose-1-phosphate <-> D-Glucose + alpha-D-glucose-1,6-biphosphate in the cytosol_0. D-Glucose-1-phosphate:D-glucose-1-phosphate 6-phosphotransferase (EC 2.7.1.41), encoded by ACZ81_RS11895.
- D-Glucose <-> beta-D-Glucose in the cytosol_0. D glucose 1 epimerase (EC 5.1.3.3), encoded by ACZ81_RS00965.
- ATP + beta-D-Glucose <-> ADP + H+ + beta-D-Glucose 6-phosphate in the cytosol_0. ATP beta D glucose 6 phosphotransferase (EC 2.7.1.1, 2.7.1.2), encoded by ACZ81_RS11740.
- beta-D-Glucose 6-phosphate <-> D-fructose-6-phosphate in the cytosol_0. beta-D-Glucose 6-phosphate ketol-isomerase (EC 5.3.1.9), encoded by ACZ81_RS15045.
- D-glucose-6-phosphate <-> beta-D-Glucose 6-phosphate in the cytosol_0. alpha-D-Glucose 6-phosphate ketol-isomerase (EC 5.1.3.15, 5.3.1.9), encoded by ACZ81_RS15045.
- Glucose-1-phosphate <-> D-glucose-6-phosphate in the cytosol_0. alpha-D-Glucose 1-phosphate 1,6-phosphomutase (EC 5.4.2.2, 5.4.2.5), encoded by ACZ81_RS07420.

Genes: ACZ81_RS19265, ACZ81_RS14655, ACZ81_RS07070, ACZ81_RS11765, ACZ81_RS11725, ACZ81_RS02375, ACZ81_RS15990, ACZ81_RS00235, ACZ81_RS15045, ACZ81_RS09395, ACZ81_RS14650, ACZ81_RS11740, ACZ81_RS03945, ACZ81_RS01630, ACZ81_RS02770, ACZ81_RS08955, ACZ81_RS07000, ACZ81_RS01595, ACZ81_RS07295, ACZ81_RS15785, ACZ81_RS02230, ACZ81_RS02225, ACZ81_RS04575, ACZ81_RS19350, ACZ81_RS11895, ACZ81_RS09755, ACZ81_RS17260, ACZ81_RS07420, ACZ81_RS00965

Subsystem: Glycolysis / Gluconeogenesis